Cardiolipin Biosynthesis CL(18:1(9Z)/16:0/18:2(9Z,12Z)/20:5(5Z,8Z,11Z,14Z,17Z)) (SMP0651997)

Organism: Rattus norvegicus
Category: Metabolite Pathway / Metabolic
Propagated by homology from SMP0214116

Description:
Cardiolipin (CL) is an important component of the inner mitochondrial membrane where it constitutes about 20% of the total lipid composition. It is essential for the optimal function of numerous enzymes that are involved in mitochondrial energy metabolism (Wikipedia). Cardiolipin biosynthesis occurs mainly in the mitochondria, but there also exists an alternative synthesis route for CDP-diacylglycerol that takes place in the endoplasmic reticulum. This second route may supplement this pathway. All membrane-localized enzymes are coloured dark green in the image. First, dihydroxyacetone phosphate (or glycerone phosphate) from glycolysis is used by the cytosolic enzyme glycerol-3-phosphate dehydrogenase [NAD(+)] to synthesize sn-glycerol 3-phosphate. Second, the mitochondrial outer membrane enzyme glycerol-3-phosphate acyltransferase esterifies an acyl-group to the sn-1 position of sn-glycerol 3-phosphate to form 1-acyl-sn-glycerol 3-phosphate (lysophosphatidic acid or LPA). Third, the enzyme 1-acyl-sn-glycerol-3-phosphate acyltransferase converts LPA into phosphatidic acid (PA or 1,2-diacyl-sn-glycerol 3-phosphate) by esterifying an acyl-group to the sn-2 position of the glycerol backbone. PA is then transferred to the inner mitochondrial membrane to continue cardiolipin synthesis. Fourth, magnesium-dependent phosphatidate cytidylyltransferase catalyzes the conversion of PA into CDP-diacylglycerol. Fifth, CDP-diacylglycerol--glycerol-3-phosphate 3-phosphatidyltransferase synthesizes phosphatidylglycerophosphate (PGP). Sixth, phosphatidylglycerophosphatase and protein-tyrosine phosphatase dephosphorylates PGP to form phosphatidylglycerol (PG). Last, cardiolipin synthase catalyzes the synthesis of cardiolipin by transferring a phosphatidyl group from a second CDP-diacylglycerol to PG. It requires a divalent metal cation cofactor.

References:
PMID 15057822, PMID 22673903, PMID 15489334, PMID 15632090